One subsystem of Bacillus_subtilis_subsp._subtilis_str._168_SEED_model (yw595/SEED), a genome-scale metabolic model of Bacillus subtilis subsp. subtilis str. 168: 4 reactions and 5 genes.
The model file names no subsystems; reactions are grouped by the subsystem or pathway that their identifiers have in BiGG, VMH, KEGG or MetaCyc, so a group may be only a fragment of its pathway.

- NAD + (R)-3-Hydroxybutanoate <=> NADH + H+ + Acetoacetate in the cytosol. (R)-3-Hydroxybutanoate:NAD+ oxidoreductase (EC 1.1.1.30), encoded by peg.3902.
- Succinyl-CoA + Acetoacetate <=> Succinate + Acetoacetyl-CoA in the cytosol. Succinyl-CoA:3-oxo-acid CoA-transferase (EC 2.8.3.5), encoded by peg.3903 and peg.3904.
- H2O + Acetyl-CoA + Acetoacetyl-CoA => CoA + H+ + HMG-CoA in the cytosol. (S)-3-Hydroxy-3-methylglutaryl-CoA acetoacetyl-CoA-lyase (EC 2.3.3.10), encoded by peg.1717.
- HMG-CoA <=> Acetyl-CoA + Acetoacetate in the cytosol. (S)-3-Hydroxy-3-methylglutaryl-CoA acetoacetate-lyase (EC 4.1.3.4), encoded by peg.1826.

Genes: peg.3903, peg.3904, peg.3902, peg.1717, peg.1826

Subsystem: Synthesis and degradation of ketone bodies